One subsystem of filtered-Reactions.tbl (DriesClose/Validation-PaRMMoSaHN), a genome-scale metabolic model of an organism or community that the file does not name: 18 reactions and 8 genes.

reaction | equation | compartment | EC | gene rule | PMID
2-phospho-D-glycerate hydro-lyase (phosphoenolpyruvate-forming) | 2-Phospho-D-glycerate ⇌ H2O + Phosphoenolpyruvate | cytosol | 4.2.1.11 | OCPOBL_03835 | -
ATP:pyruvate 2-O-phosphotransferase | H+ + ADP + Phosphoenolpyruvate → Pyruvate + ATP | cytosol | 2.7.1.40 | OCPOBL_28815 | -
GTP:pyruvate 2-O-phosphotransferase | H+ + Phosphoenolpyruvate + GDP → Pyruvate + GTP | cytosol | 2.7.1.40 | OCPOBL_28815 | -
CTP:pyruvate 2-O-phosphotransferase | H+ + Phosphoenolpyruvate + CDP → Pyruvate + CTP | cytosol | 2.7.1.40 | OCPOBL_28815 | -
UTP:pyruvate 2-O-phosphotransferase | H+ + UDP + Phosphoenolpyruvate → Pyruvate + UTP | cytosol | 2.7.1.40 | OCPOBL_28815 | -
ITP:pyruvate 2-O-phosphotransferase | H+ + Phosphoenolpyruvate + IDP → Pyruvate + ITP | cytosol | 2.7.1.40 | OCPOBL_28815 | -
dATP:pyruvate 2-O-phosphotransferase | H+ + Phosphoenolpyruvate + dADP → Pyruvate + dATP | cytosol | 2.7.1.40 | OCPOBL_28815 | -
dGTP:pyruvate 2-O-phosphotransferase | H+ + Phosphoenolpyruvate + dGDP → Pyruvate + dGTP | cytosol | 2.7.1.40 | OCPOBL_28815 | -
NTP:pyruvate O2-phosphotransferase | H+ + Phosphoenolpyruvate + NDP → Pyruvate + NTP | cytosol | 2.7.1.40 | OCPOBL_28815 | -
D-fructose-1,6-bisphosphate D-glyceraldehyde-3-phosphate-lyase (glycerone-phosphate-forming) | D-fructose-1,6-bisphosphate ⇌ Glycerone-phosphate + Glyceraldehyde3-phosphate | cytosol | 4.1.2.13, 4.1.2.7 | OCPOBL_10280 or OCPOBL_11125 | -
D-glyceraldehyde-3-phosphate aldose-ketose-isomerase | Glyceraldehyde3-phosphate ⇌ Glycerone-phosphate | cytosol | 5.3.1.1 | OCPOBL_03765 | -
Sedoheptulose 1,7-bisphosphate D-glyceraldehyde-3-phosphate-lyase | Sedoheptulose 1,7-bisphosphate ⇌ Glycerone-phosphate + D-Erythrose4-phosphate | cytosol | 4.1.2.13, 4.1.2.7 | OCPOBL_10280 or OCPOBL_11125 | -
D-Fructose 1-phosphate D-glyceraldehyde-3-phosphate-lyase | D-fructose-1-phosphate ⇌ Glycerone-phosphate + D-Glyceraldehyde | cytosol | 4.1.2.13, 4.1.2.7 | OCPOBL_10280 or OCPOBL_11125 | -
beta-D-fructose-1,6-bisphosphate D-glyceraldehyde-3-phosphate-lyase (glycerone-phosphate-forming) | 1,6-di-O-phosphonato-beta-D-fructofuranose ⇌ Glycerone-phosphate + Glyceraldehyde3-phosphate | cytosol | 4.1.2.13, 4.1.2.7 | OCPOBL_10280 or OCPOBL_11125 | -
D-Glyceraldehyde-3-phosphate:NAD+ oxidoreductase(phosphorylating) | Phosphate + NAD + Glyceraldehyde3-phosphate ⇌ H+ + NADH + 1,3-Bisphospho-D-glycerate | cytosol | 1.2.1.12 | OCPOBL_03755 | -
ATP:3-phospho-D-glycerate 1-phosphotransferase | ATP + 3-Phosphoglycerate ⇌ ADP + 1,3-Bisphospho-D-glycerate | cytosol | 2.7.2.3 | OCPOBL_03760 | -
2-Phospho-D-glycerate 2,3-phosphomutase | 2-Phospho-D-glycerate ⇌ 3-Phosphoglycerate | cytosol | 5.4.2.12 | OCPOBL_03795 | -
3-Phospho-D-erythronate hydro-lyase | 3-Phospho-D-erythronate ⇌ H2O + Phosphoenol-4-deoxy-3-tetrulosonate | cytosol | 4.2.1.11 | OCPOBL_03835 | -

Subsystem: PWY-8404